Glycerolipid metabolism in Campylobacter concisus
Subsystem of 199.248 (emmamglass/ProbioticsAndWomensHealth), a genome-scale metabolic model of Campylobacter concisus. It holds 4 reactions and 4 genes.
The model file names no subsystems; reactions are grouped by the subsystem or pathway that their identifiers have in BiGG, VMH, KEGG or MetaCyc, so a group may be only a fragment of its pathway.
Gene identifiers with a prefix, such as apr:Apre_0330, appear to be sequence matches in KEGG and can belong to other species.

reaction | equation | compartment | EC | gene rule | PMID
rxn06139_c: ATP:1,2-diacylglycerol 3-phosphotransferase | 1,2-Diacyl-sn-glycerol + ATP <=> 1,2-diacyl-sn-glycerol 3-phosphate + ADP + H+ | cytosol | 2.7.1.107 | apr:Apre_0330 or ccoc:CCON33237_0158 | -
rxn32139_c: D-Glyceraldehyde:Nad+ Oxidoreductase | H2O + NAD + D-Glyceraldehyde => NADH + 2 H+ + Glycerate | cytosol | 1.2.1.3 | ccoc:CCON33237_0809 | -
rxn06219_c: UDPglucose:1,2-diacylglycerol 3-D-glucosyltransferase | UDP-glucose + 1,2-Diacyl-sn-glycerol <=> Glcbeta1->3acyl2Gro + UDP | cytosol | 2.4.1.157, 2.4.1.336 | ocy:OSSY52_22400 | -
rxn00610_c: Sn-Glycerol-3-Phosphate Phosphohydrolase | Glycerol-3-phosphate + H2O => Glycerol + Phosphate | cytosol | 3.1.3.21 | - | -

Genes: apr:Apre_0330, ccoc:CCON33237_0158, ccoc:CCON33237_0809, ocy:OSSY52_22400